Cardiolipin Biosynthesis CL(20:4(5Z,8Z,11Z,14Z)/18:1(9Z)/22:6(4Z,7Z,10Z,13Z,16Z,19Z)/20:4(5Z,8Z,11Z,14Z)) (SMP0079873, PW080889)

Organism: Bos taurus
Category: Metabolic

Summary:
Cardiolipin (CL) is an important component of the inner mitochondrial membrane where it constitutes about 20% of the total lipid composition. It is essential for the optimal function of numerous enzymes that are involved in mitochondrial energy metabolism. (Wikipedia) Cardiolipin biosynthesis occurs mainly in the mitochondria, but there also exists an alternative synthesis route for CDP-diacylglycerol that takes place in the endoplasmic reticulum. This second route may supplement this pathway. All membrane-localized enzymes are coloured dark green in the image. First, dihydroxyacetone phosphate (or glycerone phosphate) from glycolysis is used by the cytosolic enzyme glycerol-3-phosphate dehydrogenase [NAD(+)] to synthesize sn-glycerol 3-phosphate. Second, the mitochondrial outer membrane enzyme glycerol-3-phosphate acyltransferase esterifies an acyl-group to the sn-1 position of sn-glycerol 3-phosphate to form 1-acyl-sn-glycerol 3-phosphate (lysophosphatidic acid or LPA). Third, the enzyme 1-acyl-sn-glycerol-3-phosphate acyltransferase converts LPA into phosphatidic acid (PA or 1,2-diacyl-sn-glycerol 3-phosphate) by esterifying an acyl-group to the sn-2 position of the glycerol backbone. PA is then transferred to the inner mitochondrial membrane to continue cardiolipin synthesis. Fourth, magnesium-dependent phosphatidate cytidylyltransferase catalyzes the conversion of PA into CDP-diacylglycerol. Fifth, CDP-diacylglycerol--glycerol-3-phosphate 3-phosphatidyltransferase synthesizes phosphatidylglycerophosphate (PGP). Sixth, phosphatidylglycerophosphatase and protein-tyrosine phosphatase dephosphorylates PGP to form phosphatidylglycerol (PG). Last, cardiolipin synthase catalyzes the synthesis of cardiolipin by transferring a phosphatidyl group from a second CDP-diacylglycerol to PG. It requires a divalent metal cation cofactor.

Proteins:
Glycerol-3-phosphate dehydrogenase [NAD(+)], cytoplasmic (GPD1, Q5EA88); Phosphatidate cytidylyltransferase 2 (CDS2, A0JNC1); Dihydroxyacetone phosphate acyltransferase (GNPAT, A4IF87); CDP-diacylglycerol--glycerol-3-phosphate 3-phosphatidyltransferase, mitochondrial (PGS1, Q2KJ28); CRLS1 protein (CRLS1, A5PJS7); Protein tyrosine phosphatase, mitochondrial 1 (PTPMT1, Q2NKZ7); 1-acyl-sn-glycerol-3-phosphate acyltransferase delta (AGPAT4, Q5E9R2)

Metabolites:
Arachidonyl-CoA; CDP-DG(20:4(5Z,8Z,11Z,14Z)/18:1(9Z)); CDP-DG(22:6(4Z,7Z,10Z,13Z,16Z,19Z)/20:4(5Z,8Z,11Z,14Z)); CL(20:4(5Z,8Z,11Z,14Z)/18:1(9Z)/22:6(4Z,7Z,10Z,13Z,16Z,19Z)/20:4(5Z,8Z,11Z,14Z)); Coenzyme A; Cytidine monophosphate; Cytidine triphosphate; Dihydroxyacetone phosphate; Glycerol 3-phosphate; Hydrogen Ion; LPA(20:4(5Z,8Z,11Z,14Z)/0:0); NAD; NADH; Oleoyl-CoA; PA(20:4(5Z,8Z,11Z,14Z)/18:1(9Z)); PG(20:4(5Z,8Z,11Z,14Z)/18:1(9Z)); PGP(20:4(5Z,8Z,11Z,14Z)/18:1(9Z)); Phosphate; Pyrophosphate; Water

Steps:
1. NADH + Dihydroxyacetone phosphate + Hydrogen Ion => NAD + Glycerol 3-phosphate; enzyme: Glycerol-3-phosphate dehydrogenase [NAD(+)], cytoplasmic (GPD1)
2. Arachidonyl-CoA + Glycerol 3-phosphate => Coenzyme A + LPA(20:4(5Z,8Z,11Z,14Z)/0:0); enzyme: Dihydroxyacetone phosphate acyltransferase (GNPAT)
3. LPA(20:4(5Z,8Z,11Z,14Z)/0:0) + Oleoyl-CoA => Coenzyme A + PA(20:4(5Z,8Z,11Z,14Z)/18:1(9Z)); enzyme: 1-acyl-sn-glycerol-3-phosphate acyltransferase delta (AGPAT4)
4. Transport: PA(20:4(5Z,8Z,11Z,14Z)/18:1(9Z)) [Mitochondrial Outer Membrane] => PA(20:4(5Z,8Z,11Z,14Z)/18:1(9Z)) [Mitochondrial Inner Membrane]
5. PA(20:4(5Z,8Z,11Z,14Z)/18:1(9Z)) + Cytidine triphosphate => CDP-DG(20:4(5Z,8Z,11Z,14Z)/18:1(9Z)) + Pyrophosphate; enzyme: Phosphatidate cytidylyltransferase 2 (CDS2); EC 2.7.7.41
6. CDP-DG(20:4(5Z,8Z,11Z,14Z)/18:1(9Z)) + Glycerol 3-phosphate => Cytidine monophosphate + PGP(20:4(5Z,8Z,11Z,14Z)/18:1(9Z)); enzyme: CDP-diacylglycerol--glycerol-3-phosphate 3-phosphatidyltransferase, mitochondrial (PGS1); EC 2.7.8.5
7. Water + PGP(20:4(5Z,8Z,11Z,14Z)/18:1(9Z)) => Phosphate + PG(20:4(5Z,8Z,11Z,14Z)/18:1(9Z)); enzyme: Protein tyrosine phosphatase, mitochondrial 1 (PTPMT1)
8. CDP-DG(22:6(4Z,7Z,10Z,13Z,16Z,19Z)/20:4(5Z,8Z,11Z,14Z)) + PG(20:4(5Z,8Z,11Z,14Z)/18:1(9Z)) => Cytidine monophosphate + CL(20:4(5Z,8Z,11Z,14Z)/18:1(9Z)/22:6(4Z,7Z,10Z,13Z,16Z,19Z)/20:4(5Z,8Z,11Z,14Z)); enzyme: CRLS1 protein (CRLS1)

Linked pathways:
Glycolysis via Dihydroxyacetone phosphate